One subsystem of model_alt (HerbertYao/algal-pcFBA), a genome-scale metabolic model of Chlamydomonas reinhardtii: 4466 reactions (part 2 of 6).

reaction | equation | compartment | EC | gene rule | PMID
EX_protein_Cre17.g698650 | -> protein_Cre17.g698650 + 0.0753186 proteinWC | cytosol | - | - | -
EX_protein_Cre01.g007700 | -> protein_Cre01.g007700 + 0.0622196 proteinWC | cytosol | - | - | -
EX_protein_Cre04.g213250 | -> protein_Cre04.g213250 + 0.0356981 proteinWC | cytosol | - | - | -
EX_protein_Cre17.g736650 | -> protein_Cre17.g736650 + 0.10415 proteinWC | cytosol | - | - | -
EX_protein_Cre09.g394658 | -> protein_Cre09.g394658 + 0.0386395 proteinWC | cytosol | - | - | -
EX_protein_Cre01.g045903 | -> protein_Cre01.g045903 + 0.0430641 proteinWC | cytosol | - | - | -
EX_protein_Cre02.g079050 | -> protein_Cre02.g079050 + 0.0748721 proteinWC | cytosol | - | - | -
EX_protein_Cre03.g205050 | -> protein_Cre03.g205050 + 0.0357078 proteinWC | cytosol | - | - | -
EX_protein_Cre06.g299050 | -> protein_Cre06.g299050 + 0.0391509 proteinWC | cytosol | - | - | -
EX_protein_Cre09.g386912 | -> protein_Cre09.g386912 + 0.0366557 proteinWC | cytosol | - | - | -
EX_protein_Cre12.g557750 | -> protein_Cre12.g557750 + 0.0361851 proteinWC | cytosol | - | - | -
EX_protein_Cre07.g324200 | -> protein_Cre07.g324200 + 0.0757305 proteinWC | cytosol | - | - | -
EX_protein_Cre09.g398289 | -> protein_Cre09.g398289 + 0.0362172 proteinWC | cytosol | - | - | -
EX_protein_Cre06.g288650 | -> protein_Cre06.g288650 + 0.0702227 proteinWC | cytosol | - | - | -
EX_protein_Cre13.g590500 | -> protein_Cre13.g590500 + 0.0483461 proteinWC | cytosol | - | - | -
EX_protein_Cre17.g711150 | -> protein_Cre17.g711150 + 0.043907 proteinWC | cytosol | - | - | -
EX_protein_Cre01.g037600 | -> protein_Cre01.g037600 + 0.124065 proteinWC | cytosol | - | - | -
EX_protein_Cre01.g037650 | -> protein_Cre01.g037650 + 0.0285735 proteinWC | cytosol | - | - | -
EX_protein_Cre01.g037700 | -> protein_Cre01.g037700 + 0.0568397 proteinWC | cytosol | - | - | -
EX_protein_Cre01.g002400 | -> protein_Cre01.g002400 + 0.0246424 proteinWC | cytosol | - | - | -
EX_protein_Cre03.g144524 | -> protein_Cre03.g144524 + 0.131674 proteinWC | cytosol | - | - | -
EX_protein_Cre03.g193500 | -> protein_Cre03.g193500 + 0.110265 proteinWC | cytosol | - | - | -
EX_protein_Cre05.g234801 | -> protein_Cre05.g234801 + 0.0628207 proteinWC | cytosol | - | - | -
EX_protein_Cre06.g275150 | -> protein_Cre06.g275150 + 0.216064 proteinWC | cytosol | - | - | -
EX_protein_Cre07.g322900 | -> protein_Cre07.g322900 + 0.115958 proteinWC | cytosol | - | - | -
EX_protein_Cre07.g325150 | -> protein_Cre07.g325150 + 0.0937484 proteinWC | cytosol | - | - | -
EX_protein_Cre09.g391986 | -> protein_Cre09.g391986 + 0.060345 proteinWC | cytosol | - | - | -
EX_protein_Cre12.g498750 | -> protein_Cre12.g498750 + 0.0608993 proteinWC | cytosol | - | - | -
EX_protein_Cre12.g541352 | -> protein_Cre12.g541352 + 0.139069 proteinWC | cytosol | - | - | -
EX_protein_Cre14.g611552 | -> protein_Cre14.g611552 + 0.0484327 proteinWC | cytosol | - | - | -
EX_protein_Cre14.g615550 | -> protein_Cre14.g615550 + 0.0459679 proteinWC | cytosol | - | - | -
EX_protein_Cre17.g698600 | -> protein_Cre17.g698600 + 0.0598763 proteinWC | cytosol | - | - | -
EX_protein_Cre17.g699100 | -> protein_Cre17.g699100 + 0.0969747 proteinWC | cytosol | - | - | -
EX_protein_Cre07.g312400 | -> protein_Cre07.g312400 + 0.13859 proteinWC | cytosol | - | - | -
EX_protein_Cre07.g325550 | -> protein_Cre07.g325550 + 0.0820226 proteinWC | cytosol | - | - | -
EX_protein_Cre09.g397250 | -> protein_Cre09.g397250 + 0.0468429 proteinWC | cytosol | - | - | -
EX_protein_Cre13.g583600 | -> protein_Cre13.g583600 + 0.0997485 proteinWC | cytosol | - | - | -
EX_protein_Cre01.g038600 | -> protein_Cre01.g038600 + 0.0476051 proteinWC | cytosol | - | - | -
EX_protein_Cre10.g453600 | -> protein_Cre10.g453600 + 0.0535873 proteinWC | cytosol | - | - | -
EX_protein_Cre06.g273250 | -> protein_Cre06.g273250 + 0.0512116 proteinWC | cytosol | - | - | -
EX_protein_Cre02.g143000 | -> protein_Cre02.g143000 + 0.045496 proteinWC | cytosol | - | - | -
EX_protein_Cre04.g224150 | -> protein_Cre04.g224150 + 0.0705587 proteinWC | cytosol | - | - | -
EX_protein_Cre01.g028250 | -> protein_Cre01.g028250 + 0.0353528 proteinWC | cytosol | - | - | -
EX_protein_Cre01.g038900 | -> protein_Cre01.g038900 + 0.0321776 proteinWC | cytosol | - | - | -
EX_protein_Cre13.g585301 | -> protein_Cre13.g585301 + 0.0595854 proteinWC | cytosol | - | - | -
EX_protein_Cre05.g230900 | -> protein_Cre05.g230900 + 0.0369029 proteinWC | cytosol | - | - | -
EX_protein_Cre05.g240000 | -> protein_Cre05.g240000 + 0.0346464 proteinWC | cytosol | - | - | -
EX_protein_Cre12.g506600 | -> protein_Cre12.g506600 + 0.178287 proteinWC | cytosol | - | - | -
EX_protein_Cre02.g106400 | -> protein_Cre02.g106400 + 0.104461 proteinWC | cytosol | - | - | -
EX_protein_Cre01.g038550 | -> protein_Cre01.g038550 + 0.059339 proteinWC | cytosol | - | - | -
EX_protein_Cre16.g656400 | -> protein_Cre16.g656400 + 0.0528379 proteinWC | cytosol | - | - | -
EX_protein_Cre01.g053000 | -> protein_Cre01.g053000 + 0.0777801 proteinWC | cytosol | - | - | -
EX_protein_Cre01.g053150 | -> protein_Cre01.g053150 + 0.0733681 proteinWC | cytosol | - | - | -
EX_protein_Cre09.g387763 | -> protein_Cre09.g387763 + 0.0473567 proteinWC | cytosol | - | - | -
EX_protein_Cre10.g421700 | -> protein_Cre10.g421700 + 0.0768321 proteinWC | cytosol | - | - | -
EX_protein_Cre12.g511150 | -> protein_Cre12.g511150 + 0.0373979 proteinWC | cytosol | - | - | -
EX_protein_Cre03.g182650 | -> protein_Cre03.g182650 + 0.0614736 proteinWC | cytosol | - | - | -
EX_protein_Cre05.g248150 | -> protein_Cre05.g248150 + 0.0410158 proteinWC | cytosol | - | - | -
EX_protein_Cre10.g460350 | -> protein_Cre10.g460350 + 0.0597868 proteinWC | cytosol | - | - | -
EX_protein_Cre12.g537641 | -> protein_Cre12.g537641 + 0.0599543 proteinWC | cytosol | - | - | -
EX_protein_Cre17.g707300 | -> protein_Cre17.g707300 + 0.0426996 proteinWC | cytosol | - | - | -
EX_protein_Cre10.g419800 | -> protein_Cre10.g419800 + 0.0272855 proteinWC | cytosol | - | - | -
EX_protein_Cre03.g186200 | -> protein_Cre03.g186200 + 0.0511412 proteinWC | cytosol | - | - | -
EX_protein_Cre12.g489050 | -> protein_Cre12.g489050 + 0.0393192 proteinWC | cytosol | - | - | -
EX_protein_Cre06.g291600 | -> protein_Cre06.g291600 + 0.0479562 proteinWC | cytosol | - | - | -
EX_protein_Cre12.g538450 | -> protein_Cre12.g538450 + 0.0423707 proteinWC | cytosol | - | - | -
EX_protein_Cre03.g203600 | -> protein_Cre03.g203600 + 0.0473681 proteinWC | cytosol | - | - | -
EX_protein_Cre16.g683850 | -> protein_Cre16.g683850 + 0.0426848 proteinWC | cytosol | - | - | -
EX_protein_Cre16.g683900 | -> protein_Cre16.g683900 + 0.0425768 proteinWC | cytosol | - | - | -
EX_protein_Cre17.g699850 | -> protein_Cre17.g699850 + 0.0436634 proteinWC | cytosol | - | - | -
EX_protein_Cre03.g164350 | -> protein_Cre03.g164350 + 0.0242271 proteinWC | cytosol | - | - | -
EX_protein_Cre06.g262400 | -> protein_Cre06.g262400 + 0.195824 proteinWC | cytosol | - | - | -
EX_protein_Cre10.g425100 | -> protein_Cre10.g425100 + 0.222703 proteinWC | cytosol | - | - | -
EX_protein_Cre12.g539000 | -> protein_Cre12.g539000 + 0.0492604 proteinWC | cytosol | - | - | -
EX_protein_Cre02.g095106 | -> protein_Cre02.g095106 + 0.028713 proteinWC | cytosol | - | - | -
EX_protein_Cre03.g162601 | -> protein_Cre03.g162601 + 0.0320654 proteinWC | cytosol | - | - | -
EX_protein_Cre13.g604700 | -> protein_Cre13.g604700 + 0.0358664 proteinWC | cytosol | - | - | -
EX_protein_Cre02.g095000 | -> protein_Cre02.g095000 + 0.0153967 proteinWC | cytosol | - | - | -
EX_protein_Cre13.g591900 | -> protein_Cre13.g591900 + 0.0245073 proteinWC | cytosol | - | - | -
EX_protein_Cre01.g038250 | -> protein_Cre01.g038250 + 0.0523644 proteinWC | cytosol | - | - | -
EX_protein_Cre13.g577450 | -> protein_Cre13.g577450 + 0.0736657 proteinWC | cytosol | - | - | -
EX_protein_Cre13.g607450 | -> protein_Cre13.g607450 + 0.0627599 proteinWC | cytosol | - | - | -
EX_protein_Cre06.g293950 | -> protein_Cre06.g293950 + 0.0534085 proteinWC | cytosol | - | - | -
EX_protein_Cre09.g411900 | -> protein_Cre09.g411900 + 0.0527073 proteinWC | cytosol | - | - | -
EX_protein_Cre16.g664550 | -> protein_Cre16.g664550 + 0.0571362 proteinWC | cytosol | - | - | -
EX_protein_Cre03.g146507 | -> protein_Cre03.g146507 + 0.0599339 proteinWC | cytosol | - | - | -
EX_protein_Cre02.g087300 | -> protein_Cre02.g087300 + 0.0358956 proteinWC | cytosol | - | - | -
EX_protein_Cre16.g689700 | -> protein_Cre16.g689700 + 0.0416518 proteinWC | cytosol | - | - | -
EX_protein_Cre01.g005150 | -> protein_Cre01.g005150 + 0.0487577 proteinWC | cytosol | - | - | -
EX_protein_Cre10.g423550 | -> protein_Cre10.g423550 + 0.042346 proteinWC | cytosol | - | - | -
EX_protein_Cre02.g073200 | -> protein_Cre02.g073200 + 0.0671981 proteinWC | cytosol | - | - | -
EX_protein_Cre07.g344400 | -> protein_Cre07.g344400 + 0.0542671 proteinWC | cytosol | - | - | -
EX_protein_Cre07.g344550 | -> protein_Cre07.g344550 + 0.0543371 proteinWC | cytosol | - | - | -
EX_protein_Cre07.g344600 | -> protein_Cre07.g344600 + 0.0641477 proteinWC | cytosol | - | - | -
EX_protein_Cre06.g278101 | -> protein_Cre06.g278101 + 0.0353346 proteinWC | cytosol | - | - | -
EX_protein_Cre18.g749847 | -> protein_Cre18.g749847 + 0.0524457 proteinWC | cytosol | - | - | -
EX_protein_Cre06.g288700 | -> protein_Cre06.g288700 + 0.118787 proteinWC | cytosol | - | - | -
EX_protein_Cre12.g559950 | -> protein_Cre12.g559950 + 0.018389 proteinWC | cytosol | - | - | -
EX_protein_Cre06.g295450 | -> protein_Cre06.g295450 + 0.0447141 proteinWC | cytosol | - | - | -
EX_protein_Cre06.g253350 | -> protein_Cre06.g253350 + 0.0167986 proteinWC | cytosol | - | - | -
EX_protein_Cre12.g534800 | -> protein_Cre12.g534800 + 0.111273 proteinWC | cytosol | - | - | -
EX_protein_Cre12.g542300 | -> protein_Cre12.g542300 + 0.0451656 proteinWC | cytosol | - | - | -
EX_protein_Cre05.g233800 | -> protein_Cre05.g233800 + 0.0763793 proteinWC | cytosol | - | - | -
EX_protein_Cre10.g433000 | -> protein_Cre10.g433000 + 0.117588 proteinWC | cytosol | - | - | -
EX_protein_Cre02.g082200 | -> protein_Cre02.g082200 + 0.0415898 proteinWC | cytosol | - | - | -
EX_protein_Cre03.g168700 | -> protein_Cre03.g168700 + 0.0333972 proteinWC | cytosol | - | - | -
EX_protein_Cre07.g331550 | -> protein_Cre07.g331550 + 0.0441 proteinWC | cytosol | - | - | -
EX_protein_Cre02.g082825 | -> protein_Cre02.g082825 + 0.0208916 proteinWC | cytosol | - | - | -
EX_protein_Cre02.g082877 | -> protein_Cre02.g082877 + 0.0720135 proteinWC | cytosol | - | - | -
EX_protein_Cre03.g189400 | -> protein_Cre03.g189400 + 0.052742 proteinWC | cytosol | - | - | -
EX_protein_Cre10.g451900 | -> protein_Cre10.g451900 + 0.0543762 proteinWC | cytosol | - | - | -
EX_protein_Cre06.g273300 | -> protein_Cre06.g273300 + 0.0793516 proteinWC | cytosol | - | - | -
EX_protein_Cre10.g421600 | -> protein_Cre10.g421600 + 0.0695452 proteinWC | cytosol | - | - | -
EX_protein_Cre09.g389689 | -> protein_Cre09.g389689 + 0.0399071 proteinWC | cytosol | - | - | -
EX_protein_Cre10.g458500 | -> protein_Cre10.g458500 + 0.0610133 proteinWC | cytosol | - | - | -
EX_protein_Cre18.g749447 | -> protein_Cre18.g749447 + 0.0989718 proteinWC | cytosol | - | - | -
EX_protein_Cre02.g109550 | -> protein_Cre02.g109550 + 0.0403112 proteinWC | cytosol | - | - | -
EX_protein_Cre06.g262050 | -> protein_Cre06.g262050 + 0.0411852 proteinWC | cytosol | - | - | -
EX_protein_Cre12.g513200 | -> protein_Cre12.g513200 + 0.0515666 proteinWC | cytosol | - | - | -
EX_protein_Cre02.g115650 | -> protein_Cre02.g115650 + 0.0317713 proteinWC | cytosol | - | - | -
EX_protein_Cre05.g234550 | -> protein_Cre05.g234550 + 0.0409562 proteinWC | cytosol | - | - | -
EX_protein_Cre03.g175400 | -> protein_Cre03.g175400 + 0.071565 proteinWC | cytosol | - | - | -
EX_protein_Cre07.g347100 | -> protein_Cre07.g347100 + 0.0308133 proteinWC | cytosol | - | - | -
EX_protein_Cre16.g677450 | -> protein_Cre16.g677450 + 0.0358095 proteinWC | cytosol | - | - | -
EX_protein_Cre07.g354200 | -> protein_Cre07.g354200 + 0.0374075 proteinWC | cytosol | - | - | -
EX_protein_Cre12.g485150 | -> protein_Cre12.g485150 + 0.0397316 proteinWC | cytosol | - | - | -
EX_protein_Cre01.g012600 | -> protein_Cre01.g012600 + 0.0699645 proteinWC | cytosol | - | - | -
EX_protein_Cre06.g278210 | -> protein_Cre06.g278210 + 0.0645164 proteinWC | cytosol | - | - | -
EX_protein_Cre03.g166950 | -> protein_Cre03.g166950 + 0.061412 proteinWC | cytosol | - | - | -
EX_protein_Cre03.g182300 | -> protein_Cre03.g182300 + 0.0516944 proteinWC | cytosol | - | - | -
EX_protein_Cre05.g232550 | -> protein_Cre05.g232550 + 0.0490995 proteinWC | cytosol | - | - | -
EX_protein_Cre06.g272050 | -> protein_Cre06.g272050 + 0.0666042 proteinWC | cytosol | - | - | -
EX_protein_Cre10.g460300 | -> protein_Cre10.g460300 + 0.0273117 proteinWC | cytosol | - | - | -
EX_protein_Cre12.g518950 | -> protein_Cre12.g518950 + 0.0343263 proteinWC | cytosol | - | - | -
EX_protein_Cre12.g527400 | -> protein_Cre12.g527400 + 0.0580791 proteinWC | cytosol | - | - | -
EX_protein_Cre12.g541850 | -> protein_Cre12.g541850 + 0.0113623 proteinWC | cytosol | - | - | -
EX_protein_Cre06.g262900 | -> protein_Cre06.g262900 + 0.0565231 proteinWC | cytosol | - | - | -
EX_protein_Cre11.g467552 | -> protein_Cre11.g467552 + 0.0990107 proteinWC | cytosol | - | - | -
EX_protein_Cre12.g553250 | -> protein_Cre12.g553250 + 0.0547366 proteinWC | cytosol | - | - | -
EX_protein_Cre03.g158900 | -> protein_Cre03.g158900 + 0.0497614 proteinWC | cytosol | - | - | -
EX_protein_Cre06.g252550 | -> protein_Cre06.g252550 + 0.0651366 proteinWC | cytosol | - | - | -
EX_protein_Cre09.g386735 | -> protein_Cre09.g386735 + 0.0638089 proteinWC | cytosol | - | - | -
EX_protein_Cre02.g099850 | -> protein_Cre02.g099850 + 0.0516705 proteinWC | cytosol | - | - | -
EX_protein_Cre03.g194200 | -> protein_Cre03.g194200 + 0.0402193 proteinWC | cytosol | - | - | -
EX_protein_Cre03.g165700 | -> protein_Cre03.g165700 + 0.062831 proteinWC | cytosol | - | - | -
EX_protein_Cre07.g337650 | -> protein_Cre07.g337650 + 0.0436797 proteinWC | cytosol | - | - | -
EX_protein_Cre16.g677026 | -> protein_Cre16.g677026 + 0.0381252 proteinWC | cytosol | - | - | -
EX_protein_Cre01.g016500 | -> protein_Cre01.g016500 + 0.0430537 proteinWC | cytosol | - | - | -
EX_protein_Cre11.g467770 | -> protein_Cre11.g467770 + 0.0489983 proteinWC | cytosol | - | - | -
EX_protein_Cre07.g354250 | -> protein_Cre07.g354250 + 0.051769 proteinWC | cytosol | - | - | -
EX_protein_Cre01.g029300 | -> protein_Cre01.g029300 + 0.0300321 proteinWC | cytosol | - | - | -
EX_protein_Cre02.g147900 | -> protein_Cre02.g147900 + 0.0607294 proteinWC | cytosol | - | - | -
EX_protein_Cre03.g144847 | -> protein_Cre03.g144847 + 0.270066 proteinWC | cytosol | - | - | -
EX_protein_Cre05.g234700 | -> protein_Cre05.g234700 + 0.247443 proteinWC | cytosol | - | - | -
EX_protein_Cre06.g280950 | -> protein_Cre06.g280950 + 0.0781816 proteinWC | cytosol | - | - | -
EX_protein_Cre10.g426292 | -> protein_Cre10.g426292 + 0.124728 proteinWC | cytosol | - | - | -
EX_protein_Cre12.g533550 | -> protein_Cre12.g533550 + 0.0546014 proteinWC | cytosol | - | - | -
EX_protein_Cre01.g045700 | -> protein_Cre01.g045700 + 0.0833656 proteinWC | cytosol | - | - | -
EX_protein_Cre09.g417150 | -> protein_Cre09.g417150 + 0.0561206 proteinWC | cytosol | - | - | -
EX_protein_Cre11.g467617 | -> protein_Cre11.g467617 + 0.0302103 proteinWC | cytosol | - | - | -
EX_protein_Cre02.g088600 | -> protein_Cre02.g088600 + 0.0648129 proteinWC | cytosol | - | - | -
EX_protein_Cre05.g241850 | -> protein_Cre05.g241850 + 0.0444567 proteinWC | cytosol | - | - | -
EX_protein_Cre02.g119050 | -> protein_Cre02.g119050 + 0.0568049 proteinWC | cytosol | - | - | -
EX_protein_Cre02.g119100 | -> protein_Cre02.g119100 + 0.0552319 proteinWC | cytosol | - | - | -
EX_protein_Cre16.g691750 | -> protein_Cre16.g691750 + 0.049511 proteinWC | cytosol | - | - | -
EX_protein_Cre10.g430450 | -> protein_Cre10.g430450 + 0.0413711 proteinWC | cytosol | - | - | -
EX_protein_Cre13.g566000 | -> protein_Cre13.g566000 + 0.0677254 proteinWC | cytosol | - | - | -
EX_protein_Cre01.g019100 | -> protein_Cre01.g019100 + 0.0340899 proteinWC | cytosol | - | - | -
EX_protein_Cre06.g278148 | -> protein_Cre06.g278148 + 0.0393552 proteinWC | cytosol | - | - | -
EX_protein_Cre03.g171300 | -> protein_Cre03.g171300 + 0.0412798 proteinWC | cytosol | - | - | -
EX_protein_Cre03.g200250 | -> protein_Cre03.g200250 + 0.037006 proteinWC | cytosol | - | - | -
EX_protein_Cre06.g282800 | -> protein_Cre06.g282800 + 0.045717 proteinWC | cytosol | - | - | -
EX_protein_Cre03.g162650 | -> protein_Cre03.g162650 + 0.0552777 proteinWC | cytosol | - | - | -
EX_protein_Cre03.g182450 | -> protein_Cre03.g182450 + 0.035837 proteinWC | cytosol | - | - | -
EX_protein_Cre17.g698450 | -> protein_Cre17.g698450 + 0.0380745 proteinWC | cytosol | - | - | -
EX_protein_Cre01.g071662 | -> protein_Cre01.g071662 + 0.0690434 proteinWC | cytosol | - | - | -
EX_protein_Cre03.g144807 | -> protein_Cre03.g144807 + 0.0606666 proteinWC | cytosol | - | - | -
EX_protein_Cre02.g116150 | -> protein_Cre02.g116150 + 0.113089 proteinWC | cytosol | - | - | -
EX_protein_Cre06.g301600 | -> protein_Cre06.g301600 + 0.201141 proteinWC | cytosol | - | - | -
EX_protein_Cre07.g336600 | -> protein_Cre07.g336600 + 0.107075 proteinWC | cytosol | - | - | -
EX_protein_Cre16.g672385 | -> protein_Cre16.g672385 + 0.0417365 proteinWC | cytosol | - | - | -
EX_protein_Cre09.g410650 | -> protein_Cre09.g410650 + 0.0465023 proteinWC | cytosol | - | - | -
EX_protein_Cre13.g572750 | -> protein_Cre13.g572750 + 0.0903484 proteinWC | cytosol | - | - | -
EX_protein_Cre02.g077350 | -> protein_Cre02.g077350 + 0.0460933 proteinWC | cytosol | - | - | -
EX_protein_Cre02.g142352 | -> protein_Cre02.g142352 + 0.0919274 proteinWC | cytosol | - | - | -
EX_protein_Cre02.g103850 | -> protein_Cre02.g103850 + 0.0269189 proteinWC | cytosol | - | - | -
EX_protein_Cre11.g481500 | -> protein_Cre11.g481500 + 0.0501599 proteinWC | cytosol | - | - | -
EX_protein_Cre13.g576650 | -> protein_Cre13.g576650 + 0.0269334 proteinWC | cytosol | - | - | -
EX_protein_Cre12.g495300 | -> protein_Cre12.g495300 + 0.0328742 proteinWC | cytosol | - | - | -
EX_protein_Cre01.g018400 | -> protein_Cre01.g018400 + 0.0578436 proteinWC | cytosol | - | - | -
EX_protein_Cre03.g182100 | -> protein_Cre03.g182100 + 0.0603175 proteinWC | cytosol | - | - | -
EX_protein_Cre12.g555450 | -> protein_Cre12.g555450 + 0.0314496 proteinWC | cytosol | - | - | -
EX_protein_Cre17.g742000 | -> protein_Cre17.g742000 + 0.11524 proteinWC | cytosol | - | - | -
EX_protein_Cre04.g229000 | -> protein_Cre04.g229000 + 0.0634713 proteinWC | cytosol | - | - | -
EX_protein_Cre07.g352400 | -> protein_Cre07.g352400 + 0.104569 proteinWC | cytosol | - | - | -
EX_protein_Cre13.g563550 | -> protein_Cre13.g563550 + 0.188496 proteinWC | cytosol | - | - | -
EX_protein_Cre01.g030250 | -> protein_Cre01.g030250 + 0.0367089 proteinWC | cytosol | - | - | -
EX_protein_Cre02.g085900 | -> protein_Cre02.g085900 + 0.0355407 proteinWC | cytosol | - | - | -
EX_protein_Cre02.g109600 | -> protein_Cre02.g109600 + 0.0352809 proteinWC | cytosol | - | - | -
EX_protein_Cre17.g723550 | -> protein_Cre17.g723550 + 0.0338706 proteinWC | cytosol | - | - | -
EX_protein_Cre03.g180250 | -> protein_Cre03.g180250 + 0.0556314 proteinWC | cytosol | - | - | -
EX_protein_Cre13.g568600 | -> protein_Cre13.g568600 + 0.0732291 proteinWC | cytosol | - | - | -
EX_protein_Cre01.g025850 | -> protein_Cre01.g025850 + 0.17622 proteinWC | cytosol | - | - | -
EX_protein_Cre16.g675650 | -> protein_Cre16.g675650 + 0.0581201 proteinWC | cytosol | - | - | -
EX_protein_Cre05.g245550 | -> protein_Cre05.g245550 + 0.237688 proteinWC | cytosol | - | - | -
EX_protein_Cre06.g304650 | -> protein_Cre06.g304650 + 0.235093 proteinWC | cytosol | - | - | -
EX_protein_Cre06.g249950 | -> protein_Cre06.g249950 + 0.11021 proteinWC | cytosol | - | - | -
EX_protein_Cre09.g400478 | -> protein_Cre09.g400478 + 0.10167 proteinWC | cytosol | - | - | -
EX_protein_Cre12.g523050 | -> protein_Cre12.g523050 + 0.256815 proteinWC | cytosol | - | - | -
EX_protein_Cre12.g530050 | -> protein_Cre12.g530050 + 0.172428 proteinWC | cytosol | - | - | -
EX_protein_Cre06.g270200 | -> protein_Cre06.g270200 + 0.055904 proteinWC | cytosol | - | - | -
EX_protein_Cre01.g035500 | -> protein_Cre01.g035500 + 0.122183 proteinWC | cytosol | - | - | -
EX_protein_Cre12.g512300 | -> protein_Cre12.g512300 + 0.117797 proteinWC | cytosol | - | - | -
EX_protein_Cre17.g734200 | -> protein_Cre17.g734200 + 0.0478155 proteinWC | cytosol | - | - | -
EX_protein_Cre05.g237400 | -> protein_Cre05.g237400 + 0.0347482 proteinWC | cytosol | - | - | -
EX_protein_Cre01.g050100 | -> protein_Cre01.g050100 + 0.051542 proteinWC | cytosol | - | - | -
EX_protein_Cre02.g107300 | -> protein_Cre02.g107300 + 0.0378804 proteinWC | cytosol | - | - | -
EX_protein_Cre14.g627850 | -> protein_Cre14.g627850 + 0.0333925 proteinWC | cytosol | - | - | -
EX_protein_Cre16.g656300 | -> protein_Cre16.g656300 + 0.033406 proteinWC | cytosol | - | - | -
EX_protein_Cre03.g160500 | -> protein_Cre03.g160500 + 0.066763 proteinWC | cytosol | - | - | -
EX_protein_Cre06.g296250 | -> protein_Cre06.g296250 + 0.0677181 proteinWC | cytosol | - | - | -
EX_protein_Cre09.g391450 | -> protein_Cre09.g391450 + 0.0694649 proteinWC | cytosol | - | - | -
EX_protein_Cre09.g391650 | -> protein_Cre09.g391650 + 0.0696882 proteinWC | cytosol | - | - | -
EX_protein_Cre03.g204250 | -> protein_Cre03.g204250 + 0.0526811 proteinWC | cytosol | - | - | -
EX_protein_Cre12.g542850 | -> protein_Cre12.g542850 + 0.0237233 proteinWC | cytosol | - | - | -
EX_protein_Cre06.g306400 | -> protein_Cre06.g306400 + 0.0459186 proteinWC | cytosol | - | - | -
EX_protein_Cre01.g016528 | -> protein_Cre01.g016528 + 0.0532718 proteinWC | cytosol | - | - | -
EX_protein_Cre10.g461750 | -> protein_Cre10.g461750 + 0.228831 proteinWC | cytosol | - | - | -
EX_protein_Cre12.g484600 | -> protein_Cre12.g484600 + 0.0702843 proteinWC | cytosol | - | - | -
EX_protein_Cre08.g363300 | -> protein_Cre08.g363300 + 0.0436571 proteinWC | cytosol | - | - | -
EX_protein_Cre16.g673550 | -> protein_Cre16.g673550 + 0.092204 proteinWC | cytosol | - | - | -
EX_protein_Cre16.g687518 | -> protein_Cre16.g687518 + 0.0363137 proteinWC | cytosol | - | - | -
EX_protein_Cre06.g250200 | -> protein_Cre06.g250200 + 0.0425549 proteinWC | cytosol | - | - | -
EX_protein_Cre09.g392729 | -> protein_Cre09.g392729 + 0.0628337 proteinWC | cytosol | - | - | -
EX_protein_Cre12.g560550 | -> protein_Cre12.g560550 + 0.0420477 proteinWC | cytosol | - | - | -
EX_protein_Cre02.g087950 | -> protein_Cre02.g087950 + 0.104229 proteinWC | cytosol | - | - | -
EX_protein_Cre12.g487100 | -> protein_Cre12.g487100 + 0.0705192 proteinWC | cytosol | - | - | -
EX_protein_Cre03.g180750 | -> protein_Cre03.g180750 + 0.086716 proteinWC | cytosol | - | - | -
EX_protein_Cre03.g205900 | -> protein_Cre03.g205900 + 0.0426287 proteinWC | cytosol | - | - | -
EX_protein_Cre12.g558450 | -> protein_Cre12.g558450 + 0.0346239 proteinWC | cytosol | - | - | -
EX_protein_Cre03.g162550 | -> protein_Cre03.g162550 + 0.0241074 proteinWC | cytosol | - | - | -
EX_protein_Cre12.g516550 | -> protein_Cre12.g516550 + 0.0417489 proteinWC | cytosol | - | - | -
EX_protein_Cre07.g330100 | -> protein_Cre07.g330100 + 0.0820717 proteinWC | cytosol | - | - | -
EX_protein_Cre08.g368450 | -> protein_Cre08.g368450 + 0.0307639 proteinWC | cytosol | - | - | -
EX_protein_Cre09.g387245 | -> protein_Cre09.g387245 + 0.0837254 proteinWC | cytosol | - | - | -
EX_protein_Cre12.g523300 | -> protein_Cre12.g523300 + 0.0661629 proteinWC | cytosol | - | - | -
EX_protein_Cre14.g614100 | -> protein_Cre14.g614100 + 0.0463389 proteinWC | cytosol | - | - | -
EX_protein_Cre06.g295250 | -> protein_Cre06.g295250 + 0.0317255 proteinWC | cytosol | - | - | -
EX_protein_Cre16.g690150 | -> protein_Cre16.g690150 + 0.0634327 proteinWC | cytosol | - | - | -
EX_protein_Cre09.g414250 | -> protein_Cre09.g414250 + 0.0651583 proteinWC | cytosol | - | - | -
EX_protein_Cre03.g150950 | -> protein_Cre03.g150950 + 0.0274473 proteinWC | cytosol | - | - | -
EX_protein_Cre01.g058521 | -> protein_Cre01.g058521 + 0.056392 proteinWC | cytosol | - | - | -
EX_protein_Cre02.g095147 | -> protein_Cre02.g095147 + 0.0497479 proteinWC | cytosol | - | - | -
EX_protein_Cre16.g663100 | -> protein_Cre16.g663100 + 0.0444367 proteinWC | cytosol | - | - | -
EX_protein_Cre13.g585850 | -> protein_Cre13.g585850 + 0.0186931 proteinWC | cytosol | - | - | -
EX_protein_Cre16.g669950 | -> protein_Cre16.g669950 + 0.0244466 proteinWC | cytosol | - | - | -
EX_protein_Cre13.g579734 | -> protein_Cre13.g579734 + 0.0985257 proteinWC | cytosol | - | - | -
EX_protein_Cre03.g190500 | -> protein_Cre03.g190500 + 0.100628 proteinWC | cytosol | - | - | -
EX_protein_Cre10.g437950 | -> protein_Cre10.g437950 + 0.145589 proteinWC | cytosol | - | - | -
EX_protein_Cre16.g652850 | -> protein_Cre16.g652850 + 0.0374274 proteinWC | cytosol | - | - | -
EX_protein_Cre14.g626950 | -> protein_Cre14.g626950 + 0.04309 proteinWC | cytosol | - | - | -
EX_protein_Cre03.g188800 | -> protein_Cre03.g188800 + 0.0590592 proteinWC | cytosol | - | - | -
EX_protein_Cre01.g054500 | -> protein_Cre01.g054500 + 0.112266 proteinWC | cytosol | - | - | -
EX_protein_Cre03.g180450 | -> protein_Cre03.g180450 + 0.0696 proteinWC | cytosol | - | - | -
EX_protein_Cre03.g180550 | -> protein_Cre03.g180550 + 0.063399 proteinWC | cytosol | - | - | -
EX_protein_Cre03.g180600 | -> protein_Cre03.g180600 + 0.0758194 proteinWC | cytosol | - | - | -
EX_protein_Cre07.g322950 | -> protein_Cre07.g322950 + 0.0526596 proteinWC | cytosol | - | - | -
EX_protein_Cre10.g431650 | -> protein_Cre10.g431650 + 0.0668633 proteinWC | cytosol | - | - | -
EX_protein_Cre12.g560600 | -> protein_Cre12.g560600 + 0.165923 proteinWC | cytosol | - | - | -
EX_protein_Cre10.g435250 | -> protein_Cre10.g435250 + 0.087413 proteinWC | cytosol | - | - | -
EX_protein_Cre02.g106500 | -> protein_Cre02.g106500 + 0.0274898 proteinWC | cytosol | - | - | -
EX_protein_Cre03.g189450 | -> protein_Cre03.g189450 + 0.0202097 proteinWC | cytosol | - | - | -
EX_protein_Cre03.g189500 | -> protein_Cre03.g189500 + 0.0229711 proteinWC | cytosol | - | - | -
EX_protein_Cre06.g285200 | -> protein_Cre06.g285200 + 0.0301352 proteinWC | cytosol | - | - | -
EX_protein_Cre08.g367800 | -> protein_Cre08.g367800 + 0.033564 proteinWC | cytosol | - | - | -
EX_protein_Cre08.g373550 | -> protein_Cre08.g373550 + 0.0978684 proteinWC | cytosol | - | - | -
EX_protein_Cre09.g396900 | -> protein_Cre09.g396900 + 0.0486125 proteinWC | cytosol | - | - | -
EX_protein_Cre16.g658075 | -> protein_Cre16.g658075 + 0.024793 proteinWC | cytosol | - | - | -
EX_protein_Cre02.g081350 | -> protein_Cre02.g081350 + 0.0963994 proteinWC | cytosol | - | - | -
EX_protein_Cre10.g448500 | -> protein_Cre10.g448500 + 0.0525684 proteinWC | cytosol | - | - | -
EX_protein_Cre06.g251450 | -> protein_Cre06.g251450 + 0.0767285 proteinWC | cytosol | - | - | -
EX_protein_Cre02.g141200 | -> protein_Cre02.g141200 + 0.0335152 proteinWC | cytosol | - | - | -
EX_protein_Cre02.g103350 | -> protein_Cre02.g103350 + 0.075541 proteinWC | cytosol | - | - | -
EX_protein_Cre11.g467630 | -> protein_Cre11.g467630 + 0.0500415 proteinWC | cytosol | - | - | -
EX_protein_Cre08.g358580 | -> protein_Cre08.g358580 + 0.128093 proteinWC | cytosol | - | - | -
EX_protein_Cre03.g193750 | -> protein_Cre03.g193750 + 0.0446008 proteinWC | cytosol | - | - | -
EX_protein_Cre10.g459000 | -> protein_Cre10.g459000 + 0.037215 proteinWC | cytosol | - | - | -
EX_protein_Cre12.g552850 | -> protein_Cre12.g552850 + 0.0541629 proteinWC | cytosol | - | - | -
EX_protein_Cre09.g410950 | -> protein_Cre09.g410950 + 0.0977001 proteinWC | cytosol | - | - | -
EX_protein_Cre08.g360550 | -> protein_Cre08.g360550 + 0.0589239 proteinWC | cytosol | - | - | -
EX_protein_Cre09.g410750 | -> protein_Cre09.g410750 + 0.0641671 proteinWC | cytosol | - | - | -
EX_protein_Cre01.g000350 | -> protein_Cre01.g000350 + 0.0430729 proteinWC | cytosol | - | - | -
EX_protein_Cre08.g360050 | -> protein_Cre08.g360050 + 0.134621 proteinWC | cytosol | - | - | -
EX_protein_Cre01.g014650 | -> protein_Cre01.g014650 + 0.0408048 proteinWC | cytosol | - | - | -
EX_protein_Cre02.g084450 | -> protein_Cre02.g084450 + 0.0415064 proteinWC | cytosol | - | - | -
EX_protein_Cre03.g160200 | -> protein_Cre03.g160200 + 0.0327315 proteinWC | cytosol | - | - | -
EX_protein_Cre04.g217931 | -> protein_Cre04.g217931 + 0.0391276 proteinWC | cytosol | - | - | -
EX_protein_Cre05.g244700 | -> protein_Cre05.g244700 + 0.0279568 proteinWC | cytosol | - | - | -
EX_protein_Cre08.g369300 | -> protein_Cre08.g369300 + 0.0359588 proteinWC | cytosol | - | - | -
EX_protein_Cre10.g428500 | -> protein_Cre10.g428500 + 0.0431059 proteinWC | cytosol | - | - | -
EX_protein_Cre10.g443050 | -> protein_Cre10.g443050 + 0.039547 proteinWC | cytosol | - | - | -
EX_protein_Cre10.g459900 | -> protein_Cre10.g459900 + 0.0400332 proteinWC | cytosol | - | - | -
EX_protein_Cre11.g481200 | -> protein_Cre11.g481200 + 0.0428019 proteinWC | cytosol | - | - | -
EX_protein_Cre12.g550700 | -> protein_Cre12.g550700 + 0.0315156 proteinWC | cytosol | - | - | -
EX_protein_Cre18.g749497 | -> protein_Cre18.g749497 + 0.0484 proteinWC | cytosol | - | - | -
EX_protein_Cre07.g318750 | -> protein_Cre07.g318750 + 0.0393654 proteinWC | cytosol | - | - | -
EX_protein_Cre06.g250902 | -> protein_Cre06.g250902 + 0.267651 proteinWC | cytosol | - | - | -
EX_protein_Cre06.g267000 | -> protein_Cre06.g267000 + 0.0413695 proteinWC | cytosol | - | - | -
EX_protein_Cre09.g403293 | -> protein_Cre09.g403293 + 0.0240505 proteinWC | cytosol | - | - | -
EX_protein_Cre10.g433600 | -> protein_Cre10.g433600 + 0.0658515 proteinWC | cytosol | - | - | -
EX_protein_Cre01.g018800 | -> protein_Cre01.g018800 + 0.0354821 proteinWC | cytosol | - | - | -
EX_protein_Cre01.g049600 | -> protein_Cre01.g049600 + 0.0421289 proteinWC | cytosol | - | - | -
EX_protein_Cre02.g079800 | -> protein_Cre02.g079800 + 0.0160419 proteinWC | cytosol | - | - | -
EX_protein_Cre02.g116750 | -> protein_Cre02.g116750 + 0.0614751 proteinWC | cytosol | - | - | -
EX_protein_Cre07.g338050 | -> protein_Cre07.g338050 + 0.0397018 proteinWC | cytosol | - | - | -
EX_protein_Cre07.g340350 | -> protein_Cre07.g340350 + 0.0631199 proteinWC | cytosol | - | - | -
EX_protein_Cre09.g402300 | -> protein_Cre09.g402300 + 0.0100091 proteinWC | cytosol | - | - | -
EX_protein_Cre09.g415550 | -> protein_Cre09.g415550 + 0.0483776 proteinWC | cytosol | - | - | -
EX_protein_Cre09.g416150 | -> protein_Cre09.g416150 + 0.0221884 proteinWC | cytosol | - | - | -
EX_protein_Cre10.g419050 | -> protein_Cre10.g419050 + 0.0807233 proteinWC | cytosol | - | - | -
EX_protein_Cre10.g420700 | -> protein_Cre10.g420700 + 0.00826292 proteinWC | cytosol | - | - | -
EX_protein_Cre11.g467707 | -> protein_Cre11.g467707 + 0.0211573 proteinWC | cytosol | - | - | -
EX_protein_Cre13.g581600 | -> protein_Cre13.g581600 + 0.0339939 proteinWC | cytosol | - | - | -
EX_protein_Cre15.g635850 | -> protein_Cre15.g635850 + 0.0350674 proteinWC | cytosol | - | - | -
EX_protein_Cre16.g680000 | -> protein_Cre16.g680000 + 0.0258617 proteinWC | cytosol | - | - | -
EX_protein_Cre17.g698000 | -> protein_Cre17.g698000 + 0.0617797 proteinWC | cytosol | - | - | -
EX_protein_Cre17.g721300 | -> protein_Cre17.g721300 + 0.014315 proteinWC | cytosol | - | - | -
EX_protein_Cre17.g726250 | -> protein_Cre17.g726250 + 0.0238196 proteinWC | cytosol | - | - | -
EX_protein_Cre17.g731950 | -> protein_Cre17.g731950 + 0.0157243 proteinWC | cytosol | - | - | -
EX_protein_Cre17.g732000 | -> protein_Cre17.g732000 + 0.015744 proteinWC | cytosol | - | - | -
EX_protein_Cre09.g401886 | -> protein_Cre09.g401886 + 0.039423 proteinWC | cytosol | - | - | -
EX_protein_Cre12.g522600 | -> protein_Cre12.g522600 + 0.0119492 proteinWC | cytosol | - | - | -
EX_protein_Cre15.g638500 | -> protein_Cre15.g638500 + 0.0338105 proteinWC | cytosol | - | - | -
EX_protein_ChrepMp04 | -> protein_ChrepMp04 + 0.0551237 proteinWC | cytosol | - | - | -
EX_protein_Cre01.g049500 | -> protein_Cre01.g049500 + 0.0172388 proteinWC | cytosol | - | - | -
EX_protein_Cre03.g154350 | -> protein_Cre03.g154350 + 0.0306612 proteinWC | cytosol | - | - | -
EX_protein_Cre03.g157700 | -> protein_Cre03.g157700 + 0.0108617 proteinWC | cytosol | - | - | -
EX_protein_Cre04.g221700 | -> protein_Cre04.g221700 + 0.0413881 proteinWC | cytosol | - | - | -
EX_protein_Cre06.g304350 | -> protein_Cre06.g304350 + 0.0172443 proteinWC | cytosol | - | - | -
EX_protein_Cre13.g567600 | -> protein_Cre13.g567600 + 0.0190147 proteinWC | cytosol | - | - | -
EX_protein_Cre16.g691850 | -> protein_Cre16.g691850 + 0.0116747 proteinWC | cytosol | - | - | -
EX_protein_ChrepMp01 | -> protein_ChrepMp01 + 0.0422696 proteinWC | cytosol | - | - | -
EX_protein_Cre01.g051900 | -> protein_Cre01.g051900 + 0.0284928 proteinWC | cytosol | - | - | -
EX_protein_Cre06.g262700 | -> protein_Cre06.g262700 + 0.0140323 proteinWC | cytosol | - | - | -
EX_protein_Cre11.g468950 | -> protein_Cre11.g468950 + 0.00702722 proteinWC | cytosol | - | - | -
EX_protein_Cre09.g387875 | -> protein_Cre09.g387875 + 0.0221614 proteinWC | cytosol | - | - | -
EX_protein_Cre09.g390200 | -> protein_Cre09.g390200 + 0.0558358 proteinWC | cytosol | - | - | -
EX_protein_Cre09.g394436 | -> protein_Cre09.g394436 + 0.0795945 proteinWC | cytosol | - | - | -
EX_protein_Cre10.g424100 | -> protein_Cre10.g424100 + 0.0311124 proteinWC | cytosol | - | - | -
EX_protein_ChrepMp02 | -> protein_ChrepMp02 + 0.0487047 proteinWC | cytosol | - | - | -
EX_protein_ChrepMp03 | -> protein_ChrepMp03 + 0.0590066 proteinWC | cytosol | - | - | -
EX_protein_ChrepMp05 | -> protein_ChrepMp05 + 0.0423546 proteinWC | cytosol | - | - | -
EX_protein_ChrepMp06 | -> protein_ChrepMp06 + 0.0177363 proteinWC | cytosol | - | - | -
EX_protein_ChrepMp07 | -> protein_ChrepMp07 + 0.0315677 proteinWC | cytosol | - | - | -
EX_protein_Cre03.g146247 | -> protein_Cre03.g146247 + 0.0173791 proteinWC | cytosol | - | - | -

Subsystem: Exchange